# Cardiolipin Biosynthesis CL(18:1(9Z)/14:0/18:2(9Z,12Z)/16:0) (SMP0213914)

Organism: Homo sapiens
Category: Metabolite Pathway / Metabolic

## Description
Cardiolipin (CL) is an important component of the inner mitochondrial membrane where it constitutes about 20% of the total lipid composition. It is essential for the optimal function of numerous enzymes that are involved in mitochondrial energy metabolism (Wikipedia). Cardiolipin biosynthesis occurs mainly in the mitochondria, but there also exists an alternative synthesis route for CDP-diacylglycerol that takes place in the endoplasmic reticulum. This second route may supplement this pathway. All membrane-localized enzymes are coloured dark green in the image. First, dihydroxyacetone phosphate (or glycerone phosphate) from glycolysis is used by the cytosolic enzyme glycerol-3-phosphate dehydrogenase [NAD(+)] to synthesize sn-glycerol 3-phosphate. Second, the mitochondrial outer membrane enzyme glycerol-3-phosphate acyltransferase esterifies an acyl-group to the sn-1 position of sn-glycerol 3-phosphate to form 1-acyl-sn-glycerol 3-phosphate (lysophosphatidic acid or LPA). Third, the enzyme 1-acyl-sn-glycerol-3-phosphate acyltransferase converts LPA into phosphatidic acid (PA or 1,2-diacyl-sn-glycerol 3-phosphate) by esterifying an acyl-group to the sn-2 position of the glycerol backbone. PA is then transferred to the inner mitochondrial membrane to continue cardiolipin synthesis. Fourth, magnesium-dependent phosphatidate cytidylyltransferase catalyzes the conversion of PA into CDP-diacylglycerol. Fifth, CDP-diacylglycerol--glycerol-3-phosphate 3-phosphatidyltransferase synthesizes phosphatidylglycerophosphate (PGP). Sixth, phosphatidylglycerophosphatase and protein-tyrosine phosphatase dephosphorylates PGP to form phosphatidylglycerol (PG). Last, cardiolipin synthase catalyzes the synthesis of cardiolipin by transferring a phosphatidyl group from a second CDP-diacylglycerol to PG. It requires a divalent metal cation cofactor.

## Reactions among these elements
1. Dihydroxyacetone phosphate + NADH => Glycerol 3-phosphate + NAD; catalysed by Glycerol-3-phosphate dehydrogenase [NAD(+)], cytoplasmic (GPD1)
2. Oleoyl-CoA + Glycerol 3-phosphate => Coenzyme A + LysoPA(18:1(9Z)/0:0); catalysed by Glycerol-3-phosphate acyltransferase (GPAM), glycerol-3-phosphate acyltransferase

## Proteins
Glycerol-3-phosphate dehydrogenase [NAD(+)], cytoplasmic (GPD1, P21695); 1-Acyl-sn-glycerol-3-phosphate acyltransferase epsilon (AGPAT5, Q9NUQ2); Phosphatidate cytidylyltransferase 2 (CDS2, O95674); CDP-diacylglycerol--glycerol-3-phosphate 3-phosphatidyltransferase, mitochondrial (PGS1, Q32NB8); Phosphatidylglycerophosphatase and protein-tyrosine phosphatase 1 (PTPMT1, Q8WUK0); Cardiolipin synthase (CRLS1, Q9UJA2); Glycerol-3-phosphate acyltransferase

## Genes in the diagram
GPAM

## Metabolites
CDP-DG(18:1(9Z)/14:0); CDP-DG(18:2(9Z,12Z)/16:0); Coenzyme A; Cytidine monophosphate; Cytidine triphosphate; Dihydroxyacetone phosphate; Glycerol 3-phosphate; Hydrogen Ion; LysoPA(18:1(9Z)/0:0); NAD; NADH; Oleoyl-CoA; PA(18:1(9Z)/14:0); PG(16:0/16:0); PGP(18:1(9Z)/14:0); Phosphate; Pyrophosphate; Tetradecanoyl-CoA ; Water

## References
PMID 16678169, PMID 21173190, PMID 22409430, PMID 16460752, PMID 24549054, PMID 7772607, PMID 14702039, PMID 17974005